Shewanella_frigidimarina_NCIMB_400_SEED_model (yw595/SEED): Methylcitrate cycle
Organism: Shewanella frigidimarina NCIMB 400
6 reactions and 6 genes.

reaction | equation | compartment | EC | gene rule | PMID
rxn03061: (2S,3R)-3-Hydroxybutane-1,2,3-tricarboxylate hydro-lyase | Methylisocitrate ⇌ H2O + cis-2-Methylaconitate | cytosol | 4.2.1.99 | (peg.243) or (peg.3908) | -
rxn03060: 2-Hydroxybutane-1,2,3-tricarboxylate hydro-lyase | 2-Methylcitrate ⇌ H2O + cis-2-Methylaconitate | cytosol | 4.2.1.79 | peg.1938 | -
rxn00986: Propanoate:CoA ligase (AMP-forming) | PPi + Propionyladenylate → ATP + H+ + Propionate | cytosol | 6.2.1.1 | peg.1530 | -
rxn00289: (2S,3R)-3-Hydroxybutane-1,2,3-tricarboxylate pyruvate-lyase | Methylisocitrate ⇌ Pyruvate + Succinate | cytosol | 4.1.3.30 | peg.1936 | -
rxn00675: Propinol adenylate:CoA ligase (AMP-forming) | CoA + Propionyladenylate → AMP + Propionyl-CoA | cytosol | 6.2.1.1 | peg.1530 | -
rxn00679: 2-Methylcitrate oxaloacetate-lyase | H2O + Oxaloacetate + Propionyl-CoA → CoA + H+ + 2-Methylcitrate | cytosol | 4.1.3.31 | peg.1937 | -